Magnetospirillum magneticum AMB-1 SEED model (ModelSEED/ProjectNotebooks): Butanol Biosynthesis
Organism: Paramagnetospirillum magneticum
3 reactions and 15 genes.

- NADP + (S)-3-Hydroxybutyryl-CoA ⇌ NADPH + H+ + Acetoacetyl-CoA in the cytosol. (S)-3-Hydroxybutanoyl-CoA:NADP+ oxidoreductase (EC 1.1.1.157), encoded by (peg.2295) or (peg.3497).
- (S)-3-Hydroxybutyryl-CoA ⇌ H2O + Crotonyl-CoA in the cytosol. (S)-3-Hydroxybutanoyl-CoA hydro-lyase (EC 4.2.1.17), encoded by (peg.1172) or (peg.1874 and peg.1875) or (peg.1969) or (peg.2288 and peg.2290) or (peg.2672) or (peg.3713) or (peg.599) or (peg.797).
- NADH + H+ + Crotonyl-CoA → NAD + Butyryl-CoA in the cytosol. Butanoyl-CoA:(acceptor) 2,3-oxidoreductase (EC 1.3.1.44), encoded by (peg.2298) or (peg.3241) or (peg.635).